# Cardiolipin Biosynthesis CL(18:1(9Z)/22:5(7Z,10Z,13Z,16Z,19Z)/22:5(4Z,7Z,10Z,13Z,16Z)/20:3(11Z,14Z,17Z)) (PW217914)

Organism: Homo sapiens
Category: Metabolic

## Summary
Cardiolipin (CL) is an important component of the inner mitochondrial membrane where it constitutes about 20% of the total lipid composition. It is essential for the optimal function of numerous enzymes that are involved in mitochondrial energy metabolism (Wikipedia). Cardiolipin biosynthesis occurs mainly in the mitochondria, but there also exists an alternative synthesis route for CDP-diacylglycerol that takes place in the endoplasmic reticulum. This second route may supplement this pathway. All membrane-localized enzymes are coloured dark green in the image. First, dihydroxyacetone phosphate (or glycerone phosphate) from glycolysis is used by the cytosolic enzyme glycerol-3-phosphate dehydrogenase [NAD(+)] to synthesize sn-glycerol 3-phosphate. Second, the mitochondrial outer membrane enzyme glycerol-3-phosphate acyltransferase esterifies an acyl-group to the sn-1 position of sn-glycerol 3-phosphate to form 1-acyl-sn-glycerol 3-phosphate (lysophosphatidic acid or LPA). Third, the enzyme 1-acyl-sn-glycerol-3-phosphate acyltransferase converts LPA into phosphatidic acid (PA or 1,2-diacyl-sn-glycerol 3-phosphate) by esterifying an acyl-group to the sn-2 position of the glycerol backbone. PA is then transferred to the inner mitochondrial membrane to continue cardiolipin synthesis. Fourth, magnesium-dependent phosphatidate cytidylyltransferase catalyzes the conversion of PA into CDP-diacylglycerol. Fifth, CDP-diacylglycerol--glycerol-3-phosphate 3-phosphatidyltransferase synthesizes phosphatidylglycerophosphate (PGP). Sixth, phosphatidylglycerophosphatase and protein-tyrosine phosphatase dephosphorylates PGP to form phosphatidylglycerol (PG). Last, cardiolipin synthase catalyzes the synthesis of cardiolipin by transferring a phosphatidyl group from a second CDP-diacylglycerol to PG. It requires a divalent metal cation cofactor.

## Reactions among these elements
1. Dihydroxyacetone phosphate + NADH => Glycerol 3-phosphate + NAD; enzyme: Glycerol-3-phosphate dehydrogenase [NAD(+)], cytoplasmic (GPD1)
2. Oleoyl-CoA + Glycerol 3-phosphate => Coenzyme A + LysoPA(18:1(9Z)/0:0); enzyme: Glycerol-3-phosphate acyltransferase (GPAM), glycerol-3-phosphate acyltransferase
3. LysoPA(18:1(9Z)/0:0) + Clupanodonoyl-CoA => PA(18:1(9Z)/22:5(7Z,10Z,13Z,16Z,19Z)) + Coenzyme A; enzyme: 1-Acyl-sn-glycerol-3-phosphate acyltransferase epsilon (AGPAT5)
4. Cytidine triphosphate + PA(18:1(9Z)/22:5(7Z,10Z,13Z,16Z,19Z)) => Pyrophosphate + CDP-DG(18:1(9Z)/22:5(7Z,10Z,13Z,16Z,19Z)); enzyme: Phosphatidate cytidylyltransferase 2 (CDS2)
5. CDP-DG(18:1(9Z)/22:5(7Z,10Z,13Z,16Z,19Z)) + Glycerol 3-phosphate => PGP(18:1(9Z)/22:5(7Z,10Z,13Z,16Z,19Z)) + Cytidine monophosphate; enzyme: CDP-diacylglycerol--glycerol-3-phosphate 3-phosphatidyltransferase, mitochondrial (PGS1)

## Proteins
Glycerol-3-phosphate dehydrogenase [NAD(+)], cytoplasmic (GPD1, P21695); 1-Acyl-sn-glycerol-3-phosphate acyltransferase epsilon (AGPAT5, Q9NUQ2); Phosphatidate cytidylyltransferase 2 (CDS2, O95674); CDP-diacylglycerol--glycerol-3-phosphate 3-phosphatidyltransferase, mitochondrial (PGS1, Q32NB8); Phosphatidylglycerophosphatase and protein-tyrosine phosphatase 1 (PTPMT1, Q8WUK0); Cardiolipin synthase (CRLS1, Q9UJA2); Glycerol-3-phosphate acyltransferase

## Genes in the diagram
GPAM

## Metabolites
CDP-DG(18:1(9Z)/22:5(7Z,10Z,13Z,16Z,19Z)); Clupanodonoyl-CoA; Coenzyme A; Cytidine monophosphate; Cytidine triphosphate; Dihydroxyacetone phosphate; Glycerol 3-phosphate; Hydrogen Ion; LysoPA(18:1(9Z)/0:0); NAD; NADH; Oleoyl-CoA; PA(18:1(9Z)/22:5(7Z,10Z,13Z,16Z,19Z)); PG(16:0/16:0); PGP(18:1(9Z)/22:5(7Z,10Z,13Z,16Z,19Z)); Phosphate; Pyrophosphate; Water

## References
PMID 16678169, PMID 21173190, PMID 22409430, PMID 18238778, PMID 16460752